AGORA2 Bacillus atrophaeus UCMB 5137: Glutamate metabolism
Organism: Bacillus atrophaeus UCMB 5137
14 reactions and 28 genes.

1. 1-pyrroline-5-carboxylate dehydrogenase (P5CD), EC 1.5.1.12
   1-Pyrroline-5-carboxylate + 2 Water + Nicotinamide adenine dinucleotide -> L-glutamate + proton + Nicotinamide adenine dinucleotide - reduced  (cytosol)
   Genes: D068_RS11325 or D068_RS02945

2. ATP:L-glutamate 1-phosphotransferase (G1PT)
   ATP + L-glutamate + proton <-> ADP + L-Glutamyl 1-phosphate  (cytosol)
   Genes: D068_RS15840 or WP_010789974.1

3. Glutamine Synthetase (GLNS), EC 6.3.1.2
   ATP + L-glutamate + Ammonium -> ADP + L-glutamine + proton + hydrogenphosphate  (cytosol)
   Genes: D068_RS06960

4. L-Glutamine:D-glutamyl-peptide 5-glutamyltransferase (GLUGT)
   D-Glutamyl-peptide + L-glutamine <-> 5-L-Glutamyl-D-glutamyl-peptide + Ammonium  (cytosol)
   Genes: WP_010789754.1 or D068_RS14405

5. glutaminase (GLUN), EC 1.4.1.13, 1.4.7.1, 3.5.1.2, 3.5.1.38, 4.3.3.6, 6.3.4.2, 6.3.5.2, 6.3.5.4, 6.3.5.5
   L-glutamine + Water -> L-glutamate + Ammonium  (cytosol)
   Genes: D068_RS10950 or WP_010787520.1 or D068_RS05635

6. Glutamate Decarboxylase (GLUDC), EC 4.1.1.15
   L-glutamate + proton -> 4-Aminobutanoate + Carbon dioxide  (cytosol)
   Genes: D068_RS05550 or WP_010788491.1

7. 4-aminobutyrate transaminase (ABTA), EC 2.6.1.19
   4-Aminobutanoate + 2-Oxoglutarate -> L-glutamate + Succinic semialdehyde  (cytosol)
   Genes: D068_RS11710 or D068_RS13725

8. glutamate dehydrogenase (NAD) (GLUDxi), EC 1.4.1.4
   L-glutamate + Water + Nicotinamide adenine dinucleotide -> 2-Oxoglutarate + proton + Nicotinamide adenine dinucleotide - reduced + Ammonium  (cytosol)
   Genes: D068_RS09065 or D068_RS02950 or WP_010788085.1

9. D-alanine transaminase (ALATA_D), EC 2.6.1.21
   2-Oxoglutarate + D-alanine <-> D-Glutamate + Pyruvate  (cytosol)
   Genes: D068_RS03035 or WP_003327785.1

10. D-Glutamate hydro-lyase (cyclizing) (GLUHL)
   D-Glutamate <-> 5-Oxo-D-proline + Water  (cytosol)
   Genes: D068_RS13695 or WP_010789367.1

11. glutamate racemase (GLUR), EC 5.1.1.3
   D-Glutamate <-> L-glutamate  (cytosol)
   Genes: (WP_003325193.1 or D068_RS13440) or (WP_010789822.1 or D068_RS14860)

12. glutamate dehydrogenase (NADP) (GLUDy), EC 1.4.1.4
   L-glutamate + Water + Nicotinamide adenine dinucleotide phosphate <-> 2-Oxoglutarate + proton + Nicotinamide adenine dinucleotide phosphate - reduced + Ammonium  (cytosol)
   Genes: D068_RS10875

13. L-Glutamate:NADP+ oxidoreductase (transaminating) (GLUOX), EC 1.4.1.13
   2 L-glutamate + Nicotinamide adenine dinucleotide phosphate <-> 2-Oxoglutarate + L-glutamine + proton + Nicotinamide adenine dinucleotide phosphate - reduced  (cytosol)
   Genes: D068_RS07875 and D068_RS07880

14. 1-pyrroline-5-carboxylate dehydrogenase (PUTA3), EC 1.5.1.12
   L-Glutamate 5-semialdehyde + Water + Nicotinamide adenine dinucleotide -> L-glutamate + 2 proton + Nicotinamide adenine dinucleotide - reduced  (cytosol)
   Genes: D068_RS11325 or D068_RS02945